Sulfur metabolism in an organism or community that the file does not name
Subsystem of nanno_CCMP537_ori (svooss/iSO1949_N_oceanica-GEM), a genome-scale metabolic model of an organism or community that the file does not name. It holds 9 reactions and 12 genes.

1. serine O-acetyltransferase (SAT), EC 2.3.1.30
   Acetyl-CoA + L-Serine -> O-Acetyl-L-serine + Coenzyme A  (H)
   Genes: NSV4U013668.m.32209 or NSV4U008022.m.26378 or NSV4U007718.m.26000

2. serine O-acetyltransferase, mitochondria (SATm), EC 2.3.1.30
   Acetyl-CoA + L-Serine -> O-Acetyl-L-serine + Coenzyme A  (mitochondrion)
   Genes: NSV4U013668.m.32209 or NSV4U008022.m.26378 or NSV4U007718.m.26000

3. 3'-Phospho-5'-adenylyl sulfate 3'-phosphohydrolase (BPNT2), EC 3.1.3.7
   H2O + 3'-Phosphoadenylyl sulfate -> Adenosine 5'-phosphosulfate + Phosphate  (cytoplasm)
   Genes: evm.model.NODE_2080_length_84521_cov_33.951492.23

4. sulfite oxidase (SULO), EC 1.8.3.1
   H2O + HSO3 + O2 -> H+ + Hydrogen peroxide + Sulfate  (cytoplasm)
   Genes: NSV4U001455.m.16704 or NSV4U001455.m.16701

5. sulfite oxidase, mitochondria (SULOm), EC 1.8.3.1
   H2O + HSO3 + O2 -> H+ + Hydrogen peroxide + Sulfate  (mitochondrion)
   Genes: NSV4U001455.m.16704 or NSV4U001455.m.16701

6. sulfite reductase (ferredoxin) (SULR(ferr))
   6 Reduced ferredoxin + HSO3 -> 6 Oxidized ferredoxin + 6 H+ + 3 H2O + Hydrogen sulfide  (H)
   Genes: evm.model.NODE_529_length_31134_cov_34.633778.1

7. Thiosulfate formation, spontaneous (TSULe)
   HSO3 + Sulfur <-> H+ + Thiosulfate  (extracellular)

8. aryl-sulfate sulfohydrolase (ARSO4SH)
   Aryl sulfate + H2O -> 2 H+ + Phenol + Sulfate  (cytoplasm)
   Genes: evm.model.NODE_3781_length_51046_cov_29.463131.3 or evm.model.NODE_99_length_64956_cov_25.345034.14 or evm.model.NODE_25114_length_134913_cov_26.304485.31 or evm.model.NODE_13931_length_76375_cov_32.742809.14

9. 3'-Phosphoadenylylsulfate:phenol sulfotransferase (PAPSPHENST)
   3'-Phosphoadenylyl sulfate + Phenol <-> Aryl sulfate + Adenosine 3',5'-bisphosphate  (cytoplasm)
   Genes: evm.model.NODE_3741_length_24726_cov_32.769714.4